Pathway: Carbapenem biosynthesis - Lacticaseibacillus paracasei LOCK919
KEGG pathway lcl00332
Organism: Lacticaseibacillus paracasei LOCK919 (Prokaryotes > Bacteria > Bacilli > Lacticaseibacillus)
Genes are placed on KEGG's reference pathway by orthology. The organism may not use every step.
Class: Metabolism > Biosynthesis of other secondary metabolites

Carbapenems are broad-spectrum beta-lactam antibiotics, which are often considered as the antibiotics of last resort. A naturally occurring carbapenem, thienamycin, was first discovered in Streptomyces cattleya. This diagram shows how a simple carbapenem, carbapenem-3-carboxylate, is synthesized from malonyl-CoA and pyrroline-5-carboxylate. For structurally complex carbapenems, such as thienamycin, olivanic acid, epi-thienamycin and carbapenems of the OA-6129 group, uncertainty remains about the mechanism and timing for the inversion of the C-5 carbapenam bridgehead, the desaturation of the C-2/C-3 bond and the attachment of the C-2 and C-6 side chains.

Reactions
  L-Glutamate => L-Glutamyl 5-phosphate. ATP + L-Glutamate <=> ADP + L-Glutamyl 5-phosphate (R00239, EC 2.7.2.11). Catalysed by glutamate 5-kinase: LOCK919_2586.
  L-Glutamyl 5-phosphate => L-Glutamate 5-semialdehyde. L-Glutamate 5-semialdehyde + Orthophosphate + NADP+ <=> L-Glutamyl 5-phosphate + NADPH + H+ (R03313, EC 1.2.1.41). Catalysed by glutamate-5-semialdehyde dehydrogenase: LOCK919_2585.
